One subsystem of Plasmodium cynomolgi strain B_GCF_000321355.1.seed (wupeng1998/PEAR), a genome-scale metabolic model of Plasmodium cynomolgi strain B: 13 reactions and 15 genes.
The model file names no subsystems; reactions are grouped by the subsystem or pathway that their identifiers have in BiGG, VMH, KEGG or MetaCyc, so a group may be only a fragment of its pathway.

- ATP + Oxaloacetate → ADP + CO2 + Phosphoenolpyruvate in the cytosol. ATP:oxaloacetate carboxy-lyase (transphosphorylating;phosphoenolpyruvate-forming) (EC 4.1.1.49), encoded by XP_004223588.1.
- 2-Phospho-D-glycerate ⇌ H2O + Phosphoenolpyruvate in the cytosol. 2-phospho-D-glycerate hydro-lyase (phosphoenolpyruvate-forming) (EC 4.2.1.11), encoded by XP_004222043.1.
- ATP + CoA + Acetate → ADP + Phosphate + Acetyl-CoA in the cytosol. Acetate:CoA ligase (ADP-forming) (EC 6.2.1.13), encoded by XP_004224285.1.
- ATP + Pyruvate → ADP + Phosphoenolpyruvate + H+ in the cytosol. ATP:pyruvate 2-O-phosphotransferase (EC 2.7.1.40), encoded by XP_004223238.1 or XP_004221522.1.
- NAD + Phosphate + Glyceraldehyde3-phosphate ⇌ NADH + H+ + 1,3-Bisphospho-D-glycerate in the cytosol. D-Glyceraldehyde-3-phosphate:NAD+ oxidoreductase(phosphorylating) (EC 1.2.1.12, 1.2.1.59), encoded by XP_004223904.1.
- ATP + 3-Phosphoglycerate ⇌ ADP + 1,3-Bisphospho-D-glycerate in the cytosol. ATP:3-phospho-D-glycerate 1-phosphotransferase (EC 2.7.2.3), encoded by XP_004221746.1.
- beta-D-Glucose 6-phosphate ⇌ D-fructose-6-phosphate in the cytosol. beta-D-Glucose 6-phosphate ketol-isomerase (EC 5.3.1.9), encoded by XP_004224301.1.
- Glyceraldehyde3-phosphate ⇌ Glycerone-phosphate in the cytosol. D-glyceraldehyde-3-phosphate aldose-ketose-isomerase (EC 5.3.1.1), encoded by XP_004224134.1 or XP_004221164.1 or XP_004222096.1.
- 2-Phospho-D-glycerate ⇌ 3-Phosphoglycerate in the cytosol. 2-Phospho-D-glycerate 2,3-phosphomutase (EC 5.4.2.1, 5.4.2.11, 5.4.2.12), encoded by XP_004222423.1.
- ATP + CoA + Acetate → PPi + AMP + Acetyl-CoA + H+ in the cytosol. Acetate:CoA ligase (AMP-forming) (EC 6.2.1.1), encoded by XP_004223228.1.
- D-glucose-6-phosphate → Glucose-1-phosphate in the cytosol. alpha-D-Glucose 1-phosphate 1,6-phosphomutase (EC 5.4.2.2, 5.4.2.5), no gene assigned.
- Lipoamide + 2-Hydroxyethyl-ThPP ⇌ TPP + S-Acetyldihydrolipoamide in the cytosol. 2-(alpha-Hydroxyethyl)thiamine diphosphate:lipoamide (EC 1.2.4.1), encoded by XP_004222467.1 and XP_004224069.1.
- Pyruvate + TPP + H+ → CO2 + 2-Hydroxyethyl-ThPP in the cytosol. pyruvate:thiamin diphosphate acetaldehydetransferase (decarboxylating) (EC 1.2.4.1, 2.2.1.6, 4.1.1.1), encoded by XP_004222467.1 and XP_004224069.1.

Subsystem: Glycolysis / Gluconeogenesis